A KEGG organism pathway
Organism: Pandoraea sp. NE5 (Prokaryotes > Bacteria > Betaproteobacteria > Pandoraea) (part 4 of 8)
Derived from the reference map by orthology, which does not show that the pathway is active here.

Reaction sequence 60 (genes listed for only part of it):
(1) beta-D-Glucose 6-phosphate <=> D-Glucono-1,5-lactone 6-phosphate. Reaction R02736 (zwf), as in step 1 of reaction sequence 40. Alternatively: beta-D-Glucose 6-phosphate + NAD+ <=> D-Glucono-1,5-lactone 6-phosphate + NADH + H+ (R10907, EC 1.1.1.363). Catalysed by glucose-6-phosphate 1-dehydrogenase: zwf.
(2) D-Glucono-1,5-lactone 6-phosphate <=> 6-Phospho-D-gluconate. Reaction R02035 (pgl), as in step 2 of reaction sequence 40.
(3) 6-Phospho-D-gluconate <=> D-Ribulose 5-phosphate. Reaction R01528 or R10221. No gene is listed for this step.
(4) D-Ribulose 5-phosphate <=> D-Xylulose 5-phosphate. Reaction R01529 (rpe), as in step 4 of reaction sequence 32.
(5) From the product of step 3: D-Ribulose 5-phosphate <=> D-Ribose 5-phosphate. Reaction R01056 (rpiA), as in step 5 of reaction sequence 32.
(6) D-Ribose 5-phosphate + D-Xylulose 5-phosphate <=> Sedoheptulose 7-phosphate + D-Glyceraldehyde 3-phosphate. Reaction R01641 (tktA, PanNE5_36850, PanNE5_36860, PanNE5_43760, PanNE5_43770), as in step 3 of reaction sequence 32.
(7) Sedoheptulose 7-phosphate + D-Glyceraldehyde 3-phosphate <=> D-Erythrose 4-phosphate + D-Fructose 6-phosphate. Reaction R08575 (tal), as in step 2 of reaction sequence 32.
(8) D-Erythrose 4-phosphate + D-Xylulose 5-phosphate <=> D-Fructose 6-phosphate + D-Glyceraldehyde 3-phosphate. Reaction R01067 (tktA, PanNE5_36850, PanNE5_36860, PanNE5_43760, PanNE5_43770), as in step 1 of reaction sequence 32.
(9) D-Fructose 6-phosphate <=> alpha-D-Glucose 6-phosphate. alpha-D-Glucose 6-phosphate <=> D-Fructose 6-phosphate (R13199, EC 5.3.1.9). Catalysed by glucose-6-phosphate isomerase: pgi (PanNE5_34460).
(10) alpha-D-Glucose 6-phosphate <=> beta-D-Glucose 6-phosphate (R02739, EC 5.3.1.9). Catalysed by glucose-6-phosphate isomerase: pgi.

Reaction sequence 61 (genes listed for only part of it):
(1) L-Aspartate <=> 4-Phospho-L-aspartate. Reaction R00480 (PanNE5_41490), as in step 1 of reaction sequence 9.
(2) 4-Phospho-L-aspartate <=> L-Aspartate 4-semialdehyde. Reaction R02291 (asd), as in step 2 of reaction sequence 9.
(3) L-Aspartate 4-semialdehyde <=> L-Homoserine. Reaction R01773 (hom), as in step 3 of reaction sequence 24. Alternatively: Reaction R01775 (hom), as in step 3 of reaction sequence 24.
(4) L-Homoserine <=> O-Succinyl-L-homoserine. Succinyl-CoA + L-Homoserine <=> CoA + O-Succinyl-L-homoserine (R01777, EC 2.3.1.46). Catalysed by homoserine O-acetyltransferase/O-succinyltransferase: metX (PanNE5_11330).
(5) O-Succinyl-L-homoserine <=> L-Cystathionine. Reaction R03260. No gene is listed for this step.
(6) From the product of step 3: L-Homoserine <=> O-Phospho-L-homoserine. Reaction R01771 (thrB), as in step 4 of reaction sequence 24.
(7) O-Phospho-L-homoserine <=> L-Cystathionine. Reaction R13363. No gene is listed for this step.
(8) L-Cystathionine <=> L-Homocysteine. L-Cystathionine + H2O <=> L-Homocysteine + Ammonia + Pyruvate (R01286, EC 4.4.1.13). Catalysed by cysteine-S-conjugate beta-lyase: metC_1 (PanNE5_13040), PanNE5_13360, PanNE5_13440, metC_2 (PanNE5_33820).
(9) L-Homocysteine <=> L-Methionine. 5-Methyltetrahydrofolate + L-Homocysteine <=> Tetrahydrofolate + L-Methionine (R00946, EC 2.1.1.13). Catalysed by 5-methyltetrahydrofolate--homocysteine methyltransferase: metH2 (PanNE5_09650), metH1 (PanNE5_09660). Alternatively: 5-Methyltetrahydropteroyltri-L-glutamate + L-Homocysteine <=> Tetrahydropteroyltri-L-glutamate + L-Methionine (R04405, EC 2.1.1.14). Catalysed by 5-methyltetrahydropteroyltriglutamate--homocysteine methyltransferase: metE_1 (PanNE5_28310), metE_2 (PanNE5_37880).

Reaction sequence 62 (genes listed for only part of it):
(1) Acetyl-CoA <=> Pyruvate. Reaction R01196 or R10866. No gene is listed for this step.
(2) Pyruvate <=> Phosphoenolpyruvate. ATP + Pyruvate + H2O <=> AMP + Phosphoenolpyruvate + Orthophosphate (R00199, EC 2.7.9.2). Catalysed by pyruvate, water dikinase: ppsA (PanNE5_38970).
(3) Phosphoenolpyruvate <=> Oxaloacetate. Orthophosphate + Oxaloacetate <=> H2O + Phosphoenolpyruvate + CO2 (R00345, EC 4.1.1.31). Catalysed by phosphoenolpyruvate carboxylase: ppc (PanNE5_01890).
(4) Oxaloacetate <=> (S)-Malate. Reaction R00342 (mdh), as in step 10 of reaction sequence 3.
(5) (S)-Malate <=> Fumarate. Reaction R01082 (PanNE5_05040, fumC), as in step 9 of reaction sequence 3.
(6) Fumarate <=> Succinate. Reaction R02164 (sdhA, sdhB-1, sdhB, sdhC, sdhD), as in step 8 of reaction sequence 3.
(7) Succinate <=> Succinyl-CoA. Reaction R00405 (sucD, sucC), as in step 7 of reaction sequence 3.
(8) Succinyl-CoA <=> 2-Oxoglutarate. Reaction R01197. No gene is listed for this step.
(9) 2-Oxoglutarate <=> Isocitrate. Reaction R00267 (icdA, icd2), as in step 3 of reaction sequence 3.
(10) Isocitrate <=> cis-Aconitate. Reaction R01900 (acnB, acnA, citB_2), as in step 2 of reaction sequence 3.
(11) cis-Aconitate <=> Citrate. Reaction R01325 (acnB, acnA, citB_2), as in step 2 of reaction sequence 3.
(12) Citrate <=> (3S)-Citryl-CoA. Reaction R01322. No gene is listed for this step.
(13) (3S)-Citryl-CoA <=> Oxaloacetate + Acetyl-CoA. Reaction R00354. No gene is listed for this step.

Reaction sequence 63 (genes listed for only part of it):
(1) Catechol <=> 2-Hydroxymuconate semialdehyde. Reaction R00816. No gene is listed for this step.
(2) 2-Hydroxymuconate semialdehyde <=> 2-Hydroxymuconate. 2-Hydroxymuconate semialdehyde + NAD+ + H2O <=> 2-Hydroxymuconate + NADH + H+ (R02762, EC 1.2.1.85). Catalysed by aminomuconate-semialdehyde/2-hydroxymuconate-6-semialdehyde dehydrogenase: PanNE5_28130.
(3) 2-Hydroxymuconate <=> gamma-Oxalocrotonate (R03966, EC 5.3.2.6). Catalysed by 4-oxalocrotonate tautomerase: PanNE5_04160, PanNE5_24580, PanNE5_30070, PanNE5_36180.
(4) gamma-Oxalocrotonate <=> 2-Hydroxy-2,4-pentadienoate. gamma-Oxalocrotonate <=> 2-Hydroxy-2,4-pentadienoate + CO2 (R02602, EC 4.1.1.77). Catalysed by 2-oxo-3-hexenedioate decarboxylase: PanNE5_04140.
(5) 2-Hydroxy-2,4-pentadienoate <=> 4-Hydroxy-2-oxopentanoate. Reaction R02601 (mhpD_1, mhpD_2, mhpD_3), as in step 7 of reaction sequence 19.
(6) 4-Hydroxy-2-oxopentanoate <=> Pyruvate + Acetaldehyde. Reaction R00750 (mhpE), as in step 8 of reaction sequence 19.
(7) Acetaldehyde <=> Acetyl-CoA. Reaction R00228 (mhpF), as in step 9 of reaction sequence 19.
(8) New starting compound: 4-Methylcatechol <=> 2-Hydroxy-5-methyl-cis,cis-muconic semialdehyde. Reaction R05295. No gene is listed for this step.
(9) 2-Hydroxy-5-methyl-cis,cis-muconic semialdehyde <=> 2-Hydroxy-5-methyl-cis,cis-muconate. 2-Hydroxy-5-methyl-cis,cis-muconic semialdehyde + NAD+ + H2O <=> 2-Hydroxy-5-methyl-cis,cis-muconate + NADH + H+ (R05353, EC 1.2.1.85). Catalysed by aminomuconate-semialdehyde/2-hydroxymuconate-6-semialdehyde dehydrogenase: PanNE5_28130.
(10) 2-Hydroxy-5-methyl-cis,cis-muconate <=> 2-Oxo-5-methyl-cis-muconate (R05389, EC 5.3.2.6). Catalysed by 4-oxalocrotonate tautomerase: PanNE5_04160, PanNE5_24580, PanNE5_30070, PanNE5_36180.
(11) 2-Oxo-5-methyl-cis-muconate <=> 2-Hydroxy-cis-hex-2,4-dienoate. 2-Oxo-5-methyl-cis-muconate <=> 2-Hydroxy-cis-hex-2,4-dienoate + CO2 (R05374, EC 4.1.1.77). Catalysed by 2-oxo-3-hexenedioate decarboxylase: PanNE5_04140.
(12) 2-Hydroxy-cis-hex-2,4-dienoate <=> 4-Hydroxy-2-oxohexanoic acid. Reaction R05864. No gene is listed for this step.
(13) 4-Hydroxy-2-oxohexanoic acid <=> Pyruvate + Propanal. Reaction R05298. No gene is listed for this step.
(14) Propanal <=> Propanoyl-CoA. Reaction R09097. No gene is listed for this step.

Reaction sequence 64 (genes listed for only part of it):
(1) GTP <=> 2,5-Diamino-6-(5-phospho-D-ribosylamino)pyrimidin-4(3H)-one. GTP + 4 H2O <=> Formate + 2,5-Diamino-6-(5-phospho-D-ribosylamino)pyrimidin-4(3H)-one + 2 Orthophosphate (R00425, EC 3.5.4.25). Catalysed by GTP cyclohydrolase II: ribA (PanNE5_44330); 3,4-dihydroxy 2-butanone 4-phosphate synthase / GTP cyclohydrolase II: ribBA (PanNE5_04230).
(2) 2,5-Diamino-6-(5-phospho-D-ribosylamino)pyrimidin-4(3H)-one <=> 5-Amino-6-(5'-phosphoribosylamino)uracil. 2,5-Diamino-6-(5-phospho-D-ribosylamino)pyrimidin-4(3H)-one + H2O <=> 5-Amino-6-(5'-phosphoribosylamino)uracil + Ammonia (R03459, EC 3.5.4.26). Catalysed by diaminohydroxyphosphoribosylaminopyrimidine deaminase / 5-amino-6-(5-phosphoribosylamino)uracil reductase: ribD (PanNE5_04130).
(3) 5-Amino-6-(5'-phosphoribosylamino)uracil <=> 5-Amino-6-(5'-phospho-D-ribitylamino)uracil. 5-Amino-6-(5'-phospho-D-ribitylamino)uracil + NADP+ <=> 5-Amino-6-(5'-phosphoribosylamino)uracil + NADPH + H+ (R03458, EC 1.1.1.193). Catalysed by diaminohydroxyphosphoribosylaminopyrimidine deaminase / 5-amino-6-(5-phosphoribosylamino)uracil reductase: ribD.
(4) 5-Amino-6-(5'-phospho-D-ribitylamino)uracil <=> 5-Amino-6-(1-D-ribitylamino)uracil. Reaction R07280. No gene is listed for this step.
(5) New starting compound: D-Ribulose 5-phosphate <=> L-3,4-Dihydroxybutan-2-one 4-phosphate. D-Ribulose 5-phosphate <=> L-3,4-Dihydroxybutan-2-one 4-phosphate + Formate (R07281, EC 4.1.99.12). Catalysed by 3,4-dihydroxy 2-butanone 4-phosphate synthase: ribB (PanNE5_28480); 3,4-dihydroxy 2-butanone 4-phosphate synthase / GTP cyclohydrolase II: ribBA.
(6) 5-Amino-6-(1-D-ribitylamino)uracil + L-3,4-Dihydroxybutan-2-one 4-phosphate <=> 6,7-Dimethyl-8-(D-ribityl)lumazine. 5-Amino-6-(1-D-ribitylamino)uracil + L-3,4-Dihydroxybutan-2-one 4-phosphate <=> 6,7-Dimethyl-8-(D-ribityl)lumazine + 2 H2O + Orthophosphate (R04457, EC 2.5.1.78). Catalysed by 6,7-dimethyl-8-ribityllumazine synthase: ribH (PanNE5_04240).
(7) 6,7-Dimethyl-8-(D-ribityl)lumazine <=> Riboflavin. 2 6,7-Dimethyl-8-(D-ribityl)lumazine <=> Riboflavin + 5-Amino-6-(1-D-ribitylamino)uracil (R00066, EC 2.5.1.9). Catalysed by riboflavin synthase: ribE (PanNE5_40260).
(8) Riboflavin <=> FMN. ATP + Riboflavin <=> ADP + FMN (R00549, EC 2.7.1.26). Catalysed by riboflavin kinase / FMN adenylyltransferase: ribF (PanNE5_24220).
(9) FMN <=> FAD. ATP + FMN <=> Diphosphate + FAD (R00161, EC 2.7.7.2). Catalysed by riboflavin kinase / FMN adenylyltransferase: ribF.

Reaction sequence 65 (genes listed for only part of it):
(1) UDP-N-acetyl-alpha-D-glucosamine <=> UDP-3-O-(3-hydroxytetradecanoyl)-N-acetylglucosamine. (3R)-3-Hydroxytetradecanoyl-[acyl-carrier protein] + UDP-N-acetyl-alpha-D-glucosamine <=> Acyl-carrier protein + UDP-3-O-(3-hydroxytetradecanoyl)-N-acetylglucosamine (R04567, EC 2.3.1.129). Catalysed by UDP-N-acetylglucosamine acyltransferase: lpxA (PanNE5_39020).
(2) UDP-3-O-(3-hydroxytetradecanoyl)-N-acetylglucosamine <=> UDP-3-O-(3-hydroxytetradecanoyl)-D-glucosamine. UDP-3-O-(3-hydroxytetradecanoyl)-N-acetylglucosamine + H2O <=> UDP-3-O-(3-hydroxytetradecanoyl)-D-glucosamine + Acetate (R04587, EC 3.5.1.108). Catalysed by UDP-3-O-[3-hydroxymyristoyl] N-acetylglucosamine deacetylase: lpxC (PanNE5_19840).
(3) UDP-3-O-(3-hydroxytetradecanoyl)-D-glucosamine <=> UDP-2,3-bis(3-hydroxytetradecanoyl)glucosamine. UDP-3-O-(3-hydroxytetradecanoyl)-D-glucosamine + (3R)-3-Hydroxytetradecanoyl-[acyl-carrier protein] <=> UDP-2,3-bis(3-hydroxytetradecanoyl)glucosamine + Acyl-carrier protein (R04550, EC 2.3.1.191). Catalysed by UDP-3-O-[3-hydroxymyristoyl] glucosamine N-acyltransferase: lpxD (PanNE5_39040).
(4) UDP-2,3-bis(3-hydroxytetradecanoyl)glucosamine <=> Lipid X. UDP-2,3-bis(3-hydroxytetradecanoyl)glucosamine + H2O <=> UMP + Lipid X (R04549, EC 3.6.1.54). Catalysed by UDP-2,3-diacylglucosamine hydrolase: lpxH (PanNE5_41570).
(5) UDP-2,3-bis(3-hydroxytetradecanoyl)glucosamine + Lipid X <=> Lipid A disaccharide. UDP-2,3-bis(3-hydroxytetradecanoyl)glucosamine + Lipid X <=> UDP + Lipid A disaccharide (R04606, EC 2.4.1.182). Catalysed by lipid-A-disaccharide synthase: lpxB (PanNE5_39010).
(6) Lipid A disaccharide <=> 2,3,2'3'-Tetrakis(3-hydroxytetradecanoyl)-D-glucosaminyl-1,6-beta-D-glucosamine 1,4'-bisphosphate. ATP + Lipid A disaccharide <=> ADP + 2,3,2'3'-Tetrakis(3-hydroxytetradecanoyl)-D-glucosaminyl-1,6-beta-D-glucosamine 1,4'-bisphosphate (R04657, EC 2.7.1.130). Catalysed by tetraacyldisaccharide 4'-kinase: lpxK (PanNE5_23940).
(7) 2,3,2'3'-Tetrakis(3-hydroxytetradecanoyl)-D-glucosaminyl-1,6-beta-D-glucosamine 1,4'-bisphosphate <=> 3-Deoxy-D-manno-octulosonyl-lipid IV(A). 2,3,2'3'-Tetrakis(3-hydroxytetradecanoyl)-D-glucosaminyl-1,6-beta-D-glucosamine 1,4'-bisphosphate + CMP-3-deoxy-D-manno-octulosonate <=> 3-Deoxy-D-manno-octulosonyl-lipid IV(A) + CMP (R04658, EC 2.4.99.12). Catalysed by 3-deoxy-D-manno-octulosonic-acid transferase: kdtA (PanNE5_21390).
(8) 3-Deoxy-D-manno-octulosonyl-lipid IV(A) <=> KDO2-lipid IVA. 3-Deoxy-D-manno-octulosonyl-lipid IV(A) + CMP-3-deoxy-D-manno-octulosonate <=> KDO2-lipid IVA + CMP (R05074, EC 2.4.99.13). Catalysed by 3-deoxy-D-manno-octulosonic-acid transferase: kdtA.
(9) KDO2-lipid IVA <=> Lauroyl-KDO2-lipid IV(A). Reaction R05146. No gene is listed for this step.
(10) Lauroyl-KDO2-lipid IV(A) <=> KDO2-lipid A. Reaction R05075. No gene is listed for this step.

Reaction sequence 66 (genes listed for only part of it):
(1) D-Glyceraldehyde 3-phosphate + Pyruvate <=> 1-Deoxy-D-xylulose 5-phosphate. Pyruvate + D-Glyceraldehyde 3-phosphate <=> 1-Deoxy-D-xylulose 5-phosphate + CO2 (R05636, EC 2.2.1.7). Catalysed by 1-deoxy-D-xylulose-5-phosphate synthase: dxs_1 (PanNE5_00530), dxs_2 (PanNE5_30290).
(2) 1-Deoxy-D-xylulose 5-phosphate <=> 2-C-Methyl-D-erythritol 4-phosphate. 2-C-Methyl-D-erythritol 4-phosphate + NADP+ <=> 1-Deoxy-D-xylulose 5-phosphate + NADPH + H+ (R05688, EC 1.1.1.267). Catalysed by 1-deoxy-D-xylulose-5-phosphate reductoisomerase: dxr (PanNE5_39080).
(3) 2-C-Methyl-D-erythritol 4-phosphate <=> 4-(Cytidine 5'-diphospho)-2-C-methyl-D-erythritol. 2-C-Methyl-D-erythritol 4-phosphate + CTP <=> 4-(Cytidine 5'-diphospho)-2-C-methyl-D-erythritol + Diphosphate (R05633, EC 2.7.7.60). Catalysed by 2-C-methyl-D-erythritol 4-phosphate cytidylyltransferase: ispD (PanNE5_33910).
(4) 4-(Cytidine 5'-diphospho)-2-C-methyl-D-erythritol <=> 2-Phospho-4-(cytidine 5'-diphospho)-2-C-methyl-D-erythritol. 4-(Cytidine 5'-diphospho)-2-C-methyl-D-erythritol + ATP <=> 2-Phospho-4-(cytidine 5'-diphospho)-2-C-methyl-D-erythritol + ADP (R05634, EC 2.7.1.148). Catalysed by 4-diphosphocytidyl-2-C-methyl-D-erythritol kinase: ispE (PanNE5_08530).
(5) 2-Phospho-4-(cytidine 5'-diphospho)-2-C-methyl-D-erythritol <=> 2-C-Methyl-D-erythritol 2,4-cyclodiphosphate. 2-Phospho-4-(cytidine 5'-diphospho)-2-C-methyl-D-erythritol <=> 2-C-Methyl-D-erythritol 2,4-cyclodiphosphate + CMP (R05637, EC 4.6.1.12). Catalysed by 2-C-methyl-D-erythritol 2,4-cyclodiphosphate synthase: ispF (PanNE5_33920).
(6) 2-C-Methyl-D-erythritol 2,4-cyclodiphosphate <=> 1-Hydroxy-2-methyl-2-butenyl 4-diphosphate. 2-C-Methyl-D-erythritol 2,4-cyclodiphosphate + 2 Reduced ferredoxin <=> 1-Hydroxy-2-methyl-2-butenyl 4-diphosphate + H2O + 2 Oxidized ferredoxin (R08689, EC 1.17.7.1). Catalysed by (E)-4-hydroxy-3-methylbut-2-enyl-diphosphate synthase: ispG (PanNE5_41070). Alternatively: 1-Hydroxy-2-methyl-2-butenyl 4-diphosphate + H2O + Oxidized flavodoxin <=> 2-C-Methyl-D-erythritol 2,4-cyclodiphosphate + Reduced flavodoxin (R10859, EC 1.17.7.3). Catalysed by (E)-4-hydroxy-3-methylbut-2-enyl-diphosphate synthase: ispG.
(7) 1-Hydroxy-2-methyl-2-butenyl 4-diphosphate <=> Isopentenyl diphosphate. 1-Hydroxy-2-methyl-2-butenyl 4-diphosphate + 2 Reduced ferredoxin + 2 H+ <=> Isopentenyl diphosphate + 2 Oxidized ferredoxin + H2O (R05884, EC 1.17.7.4). Catalysed by 4-hydroxy-3-methylbut-2-en-1-yl diphosphate reductase: ispH2 (PanNE5_00560), ispH1 (PanNE5_24350).
(8) Isopentenyl diphosphate <=> Dimethylallyl diphosphate. Reaction R01123. No gene is listed for this step.

Reaction sequence 67:
(1) L-Glutamate <=> N-Acetyl-L-glutamate. Reaction R00259 (argJ, argA), as in step 1 of reaction sequence 22.
(2) N-Acetyl-L-glutamate <=> N-Acetyl-L-glutamate 5-phosphate. Reaction R02649 (argB), as in step 2 of reaction sequence 22.
(3) N-Acetyl-L-glutamate 5-phosphate <=> N-Acetyl-L-glutamate 5-semialdehyde. Reaction R03443 (argC, argC2), as in step 3 of reaction sequence 22.
(4) N-Acetyl-L-glutamate 5-semialdehyde <=> N-Acetylornithine. Reaction R02283 (argD), as in step 4 of reaction sequence 22.
(5) N-Acetylornithine + Carbamoyl phosphate <=> N-Acetyl-L-citrulline. Carbamoyl phosphate + N-Acetylornithine <=> Orthophosphate + N-Acetyl-L-citrulline (R07245, EC 2.1.3.9). Catalysed by N-acetylornithine carbamoyltransferase: PanNE5_08920.
(6) N-Acetyl-L-citrulline <=> L-Citrulline. N-Acetyl-L-citrulline + H2O <=> Acetate + L-Citrulline (R09107, EC 3.5.1.16). Catalysed by acetylornithine deacetylase: PanNE5_33890.
(7) L-Citrulline + L-Aspartate <=> N-(L-Arginino)succinate. Reaction R01954 (argG), as in step 2 of reaction sequence 56.
(8) N-(L-Arginino)succinate <=> L-Arginine + Fumarate. Reaction R01086 (argH), as in step 3 of reaction sequence 56.

Reaction sequence 68 (genes listed for only part of it):
(1) Glycine <=> L-Serine. 5,10-Methylenetetrahydrofolate + Glycine + H2O <=> Tetrahydrofolate + L-Serine (R00945, EC 2.1.2.1). Catalysed by glycine hydroxymethyltransferase: glyA1 (PanNE5_27910).
(2) L-Serine <=> Hydroxypyruvate. L-Serine + Glyoxylate <=> Hydroxypyruvate + Glycine (R00588, EC 2.6.1.45). Catalysed by alanine-glyoxylate transaminase / serine-glyoxylate transaminase / serine-pyruvate transaminase: PanNE5_27380.
(3) Hydroxypyruvate <=> D-Glycerate. D-Glycerate + NAD+ <=> Hydroxypyruvate + NADH + H+ (R01388, EC 1.1.1.81). Catalysed by glyoxylate/hydroxypyruvate/2-ketogluconate reductase: PanNE5_22250.
(4) D-Glycerate <=> 2-Phospho-D-glycerate. D-Glycerate + ATP <=> 2-Phospho-D-glycerate + ADP (R08572, EC 2.7.1.165). Catalysed by glycerate 2-kinase: PanNE5_30860.
(5) 2-Phospho-D-glycerate <=> Phosphoenolpyruvate. Reaction R00658 (eno), as in step 2 of reaction sequence 11.
(6) Phosphoenolpyruvate <=> Oxaloacetate. Reaction R00345 (ppc), as in step 3 of reaction sequence 62.
(7) Oxaloacetate <=> (S)-Malate. Reaction R00342 (mdh), as in step 10 of reaction sequence 3.
(8) (S)-Malate <=> L-Malyl-CoA. Reaction R01256. No gene is listed for this step.
(9) L-Malyl-CoA <=> Glyoxylate. Reaction R00473. No gene is listed for this step.
(10) Glyoxylate <=> Glycine. Reaction R00588 (PanNE5_27380), as in step 2 of reaction sequence 68.

Reaction sequence 69:
(1) L-Glutamine <=> Carbamoyl phosphate. 2 ATP + L-Glutamine + HCO3- + H2O <=> 2 ADP + Orthophosphate + L-Glutamate + Carbamoyl phosphate (R00575, EC 6.3.5.5). Catalysed by carbamoyl-phosphate synthase large subunit: carB (PanNE5_29130); carbamoyl-phosphate synthase small subunit: carA (PanNE5_29110).
(2) Carbamoyl phosphate <=> N-Carbamoyl-L-aspartate. Carbamoyl phosphate + L-Aspartate <=> Orthophosphate + N-Carbamoyl-L-aspartate (R01397, EC 2.1.3.2). Catalysed by aspartate carbamoyltransferase catalytic subunit: pyrB_1 (PanNE5_21270), pyrB_2 (PanNE5_28260).
(3) N-Carbamoyl-L-aspartate <=> (S)-Dihydroorotate. (S)-Dihydroorotate + H2O <=> N-Carbamoyl-L-aspartate (R01993, EC 3.5.2.3). Catalysed by dihydroorotase: pyrC (PanNE5_05870), pyrX (PanNE5_21280).
(4) (S)-Dihydroorotate <=> Orotate. (S)-Dihydroorotate + Quinone <=> Orotate + Hydroquinone (R01868, EC 1.3.5.2). Catalysed by dihydroorotate dehydrogenase: pyrD_1 (PanNE5_40740). Alternatively: (S)-Dihydroorotate + NAD+ <=> Orotate + H+ + NADH (R01869, EC 1.3.1.14). Catalysed by dihydroorotate dehydrogenase electron transfer subunit: pyrK (PanNE5_43880); dihydroorotate dehydrogenase (NAD+) catalytic subunit: pyrD_2 (PanNE5_43890).
(5) Orotate + 5-Phospho-alpha-D-ribose 1-diphosphate <=> Orotidine 5'-phosphate. Orotidine 5'-phosphate + Diphosphate <=> Orotate + 5-Phospho-alpha-D-ribose 1-diphosphate (R01870, EC 2.4.2.10). Catalysed by orotate phosphoribosyltransferase: pyrE (PanNE5_16960).
(6) Orotidine 5'-phosphate <=> UMP. Orotidine 5'-phosphate <=> UMP + CO2 (R00965, EC 4.1.1.23). Catalysed by orotidine-5'-phosphate decarboxylase: pyrF (PanNE5_20320).

Reaction sequence 70 (genes listed for only part of it):
(1) Malonyl-[acyl-carrier protein] <=> Malonyl-[acp] methyl ester. S-Adenosyl-L-methionine + Malonyl-[acyl-carrier protein] <=> S-Adenosyl-L-homocysteine + Malonyl-[acp] methyl ester (R09543, EC 2.1.1.197). Catalysed by malonyl-CoA O-methyltransferase: bioC (PanNE5_08970).
(2) Malonyl-[acp] methyl ester <=> 3-Ketoglutaryl-[acp] methyl ester. Malonyl-[acp] methyl ester + Malonyl-[acyl-carrier protein] <=> 3-Ketoglutaryl-[acp] methyl ester + CO2 + Acyl-carrier protein (R10115, EC 2.3.1.179, 2.3.1.41). Catalysed by 3-oxoacyl-[acyl-carrier-protein] synthase I: fabB, PanNE5_34710; 3-oxoacyl-[acyl-carrier-protein] synthase II: fabF, PanNE5_34680.
(3) 3-Ketoglutaryl-[acp] methyl ester <=> 3-Hydroxyglutaryl-[acp] methyl ester. 3-Ketoglutaryl-[acp] methyl ester + NADPH + H+ <=> 3-Hydroxyglutaryl-[acp] methyl ester + NADP+ (R10116, EC 1.1.1.100). Catalysed by 3-oxoacyl-[acyl-carrier protein] reductase: fabG_1, fabG_2, fabG_3, PanNE5_25190, PanNE5_34350, fabG_4.
(4) 3-Hydroxyglutaryl-[acp] methyl ester <=> Enoylglutaryl-[acp] methyl ester. 3-Hydroxyglutaryl-[acp] methyl ester <=> Enoylglutaryl-[acp] methyl ester + H2O (R10117, EC 4.2.1.59). Catalysed by 3-hydroxyacyl-[acyl-carrier-protein] dehydratase: fabZ.
(5) Enoylglutaryl-[acp] methyl ester <=> Glutaryl-[acp] methyl ester. Reaction R10118. No gene is listed for this step.
(6) Glutaryl-[acp] methyl ester <=> 3-Ketopimeloyl-[acp] methyl ester. Glutaryl-[acp] methyl ester + Malonyl-[acyl-carrier protein] <=> 3-Ketopimeloyl-[acp] methyl ester + CO2 + Acyl-carrier protein (R10119, EC 2.3.1.179, 2.3.1.41). Catalysed by 3-oxoacyl-[acyl-carrier-protein] synthase I: fabB, PanNE5_34710; 3-oxoacyl-[acyl-carrier-protein] synthase II: fabF, PanNE5_34680.
(7) 3-Ketopimeloyl-[acp] methyl ester <=> 3-Hydroxypimeloyl-[acp] methyl ester. 3-Ketopimeloyl-[acp] methyl ester + NADPH + H+ <=> 3-Hydroxypimeloyl-[acp] methyl ester + NADP+ (R10120, EC 1.1.1.100). Catalysed by 3-oxoacyl-[acyl-carrier protein] reductase: fabG_1, fabG_2, fabG_3, PanNE5_25190, PanNE5_34350, fabG_4.
(8) 3-Hydroxypimeloyl-[acp] methyl ester <=> Enoylpimeloyl-[acp] methyl ester. 3-Hydroxypimeloyl-[acp] methyl ester <=> Enoylpimeloyl-[acp] methyl ester + H2O (R10121, EC 4.2.1.59). Catalysed by 3-hydroxyacyl-[acyl-carrier-protein] dehydratase: fabZ.
(9) Enoylpimeloyl-[acp] methyl ester <=> Pimeloyl-[acyl-carrier protein] methyl ester. Reaction R10122. No gene is listed for this step.
(10) Pimeloyl-[acyl-carrier protein] methyl ester <=> Pimeloyl-[acyl-carrier protein]. Reaction R09725. No gene is listed for this step.

Reaction sequence 71 (genes listed for only part of it):
(1) Phenylacetic acid <=> Phenylacetyl-CoA. ATP + Phenylacetic acid + CoA <=> AMP + Diphosphate + Phenylacetyl-CoA (R02539, EC 6.2.1.30). Catalysed by phenylacetate-CoA ligase: paaA_2 (PanNE5_19550).
(2) Phenylacetyl-CoA <=> 2-(1,2-Epoxy-1,2-dihydrophenyl)acetyl-CoA. Phenylacetyl-CoA + Oxygen + NADPH + H+ <=> 2-(1,2-Epoxy-1,2-dihydrophenyl)acetyl-CoA + H2O + NADP+ (R09838, EC 1.14.13.149). Catalysed by ring-1,2-phenylacetyl-CoA epoxidase subunit PaaA: paaA_1 (PanNE5_17090); ring-1,2-phenylacetyl-CoA epoxidase subunit PaaB: paaB (PanNE5_17080); ring-1,2-phenylacetyl-CoA epoxidase subunit PaaC: paaC (PanNE5_17070); ring-1,2-phenylacetyl-CoA epoxidase subunit PaaD: paaD (PanNE5_17060); ring-1,2-phenylacetyl-CoA epoxidase subunit PaaE: paaE (PanNE5_17050).
(3) 2-(1,2-Epoxy-1,2-dihydrophenyl)acetyl-CoA <=> 2-Oxepin-2(3H)-ylideneacetyl-CoA (R09837, EC 5.3.3.18). Catalysed by 2-(1,2-epoxy-1,2-dihydrophenyl)acetyl-CoA isomerase: PanNE5_19570.
(4) 2-Oxepin-2(3H)-ylideneacetyl-CoA <=> 3-Oxo-5,6-dehydrosuberyl-CoA semialdehyde. Reaction R09836. No gene is listed for this step.
(5) 3-Oxo-5,6-dehydrosuberyl-CoA semialdehyde <=> 3-Oxo-5,6-dehydrosuberyl-CoA. Reaction R09820. No gene is listed for this step.
(6) 3-Oxo-5,6-dehydrosuberyl-CoA <=> 5-Carboxy-2-pentenoyl-CoA. 3-Oxo-5,6-dehydrosuberyl-CoA + CoA <=> 5-Carboxy-2-pentenoyl-CoA + Acetyl-CoA (R09839, EC 2.3.1.223). Catalysed by 2-(1,2-epoxy-1,2-dihydrophenyl)acetyl-CoA isomerase: PanNE5_19570.
(7) 5-Carboxy-2-pentenoyl-CoA <=> (3S)-3-Hydroxyadipyl-CoA. 5-Carboxy-2-pentenoyl-CoA + H2O <=> (3S)-3-Hydroxyadipyl-CoA (R06942, EC 4.2.1.17). Catalysed by enoyl-CoA hydratase: paaF.
(8) (3S)-3-Hydroxyadipyl-CoA <=> 3-Oxoadipyl-CoA. (3S)-3-Hydroxyadipyl-CoA + NAD+ <=> 3-Oxoadipyl-CoA + NADH + H+ (R06941, EC 1.1.1.157). Catalysed by 3-hydroxybutyryl-CoA dehydrogenase: hbdA_1 (PanNE5_10050), hbdA_2 (PanNE5_31880), paaH (PanNE5_42030).
(9) 3-Oxoadipyl-CoA <=> Succinyl-CoA. Succinyl-CoA + Acetyl-CoA <=> CoA + 3-Oxoadipyl-CoA (R00829, EC 2.3.1.16). Catalysed by acetyl-CoA acyltransferase: PanNE5_05990.

Reaction sequence 72 (genes listed for only part of it):
(1) L-Tryptophan <=> L-Formylkynurenine. L-Tryptophan + Oxygen <=> L-Formylkynurenine (R00678, EC 1.13.11.11). Catalysed by tryptophan 2,3-dioxygenase: kynA (PanNE5_26920).
(2) L-Formylkynurenine <=> L-Kynurenine. L-Formylkynurenine + H2O <=> Formate + L-Kynurenine (R01959, EC 3.5.1.9). Catalysed by arylformamidase: kynB (PanNE5_26940).
(3) L-Kynurenine <=> 3-Hydroxy-L-kynurenine. Reaction R01960. No gene is listed for this step.
(4) 3-Hydroxy-L-kynurenine <=> 3-Hydroxyanthranilate. 3-Hydroxy-L-kynurenine + H2O <=> 3-Hydroxyanthranilate + L-Alanine (R02668, EC 3.7.1.3). Catalysed by kynureninase: kynU (PanNE5_26930).
(5) 3-Hydroxyanthranilate <=> 2-Amino-3-carboxymuconate semialdehyde. 3-Hydroxyanthranilate + Oxygen <=> 2-Amino-3-carboxymuconate semialdehyde (R02665, EC 1.13.11.6). Catalysed by 3-hydroxyanthranilate 3,4-dioxygenase: nbaC (PanNE5_28110).
(6) 2-Amino-3-carboxymuconate semialdehyde <=> Quinolinate. Quinolinate + H2O <=> 2-Amino-3-carboxymuconate semialdehyde (R04293). Non-enzymatic.
(7) Quinolinate <=> Nicotinate D-ribonucleotide. Reaction R03348 (nadC_1, nadC_2), as in step 3 of reaction sequence 18.
(8) Nicotinate D-ribonucleotide <=> Deamino-NAD+. Reaction R03005 (nadD), as in step 4 of reaction sequence 18.
(9) Deamino-NAD+ <=> NAD+. Reaction R00257 (nadE), as in step 5 of reaction sequence 18.

Reaction sequence 73 (genes listed for only part of it):
(1) L-Leucine <=> 4-Methyl-2-oxopentanoate. L-Leucine + 2-Oxoglutarate <=> 4-Methyl-2-oxopentanoate + L-Glutamate (R01090, EC 2.6.1.42). Catalysed by branched-chain amino acid aminotransferase: ilvE.
(2) 4-Methyl-2-oxopentanoate + Enzyme N6-(lipoyl)lysine => [Dihydrolipoyllysine-residue (2-methylpropanoyl)transferase] S-(3-methylbutanoyl)dihydrolipoyllysine. Reaction R07601 then R07602. No gene is listed for this step.
(3) [Dihydrolipoyllysine-residue (2-methylpropanoyl)transferase] S-(3-methylbutanoyl)dihydrolipoyllysine <=> 3-Methylbutanoyl-CoA + Enzyme N6-(dihydrolipoyl)lysine. Reaction R04097. No gene is listed for this step.
(4) Enzyme N6-(dihydrolipoyl)lysine <=> Enzyme N6-(lipoyl)lysine. Reaction R07618 (odhL, PanNE5_40870), as in step 6 of reaction sequence 3.
(5) From the product of step 3: 3-Methylbutanoyl-CoA <=> 3-Methylcrotonyl-CoA. 3-Methylbutanoyl-CoA + FAD <=> 3-Methylcrotonyl-CoA + FADH2 (R04095, EC 1.3.8.4, 1.3.8.7). Catalysed by acyl-CoA dehydrogenase: PanNE5_42070; isovaleryl-CoA dehydrogenase: PanNE5_09780.
(6) 3-Methylcrotonyl-CoA <=> 3-Methylglutaconyl-CoA. ATP + 3-Methylcrotonyl-CoA + HCO3- <=> ADP + Orthophosphate + 3-Methylglutaconyl-CoA (R04138, EC 6.4.1.4). Catalysed by 3-methylcrotonyl-CoA carboxylase alpha subunit: PanNE5_09910; 3-methylcrotonyl-CoA carboxylase beta subunit: PanNE5_09850.
(7) 3-Methylglutaconyl-CoA <=> (S)-3-Hydroxy-3-methylglutaryl-CoA. (S)-3-Hydroxy-3-methylglutaryl-CoA <=> 3-Methylglutaconyl-CoA + H2O (R02085, EC 4.2.1.18). Catalysed by methylglutaconyl-CoA hydratase: PanNE5_09860.
(8) (S)-3-Hydroxy-3-methylglutaryl-CoA <=> Acetoacetate. (S)-3-Hydroxy-3-methylglutaryl-CoA <=> Acetyl-CoA + Acetoacetate (R01360, EC 4.1.3.4). Catalysed by hydroxymethylglutaryl-CoA lyase: hmgCl (PanNE5_00180), PanNE5_09990.

Reaction sequence 74 (genes listed for only part of it):
(1) L-Tryptophan <=> L-Formylkynurenine. Reaction R00678 (kynA), as in step 1 of reaction sequence 72.
(2) L-Formylkynurenine <=> L-Kynurenine. Reaction R01959 (kynB), as in step 2 of reaction sequence 72.
(3) L-Kynurenine <=> 3-Hydroxy-L-kynurenine. Reaction R01960. No gene is listed for this step.
(4) 3-Hydroxy-L-kynurenine <=> 3-Hydroxyanthranilate. Reaction R02668 (kynU), as in step 4 of reaction sequence 72.
(5) 3-Hydroxyanthranilate <=> 2-Amino-3-carboxymuconate semialdehyde. Reaction R02665 (nbaC), as in step 5 of reaction sequence 72.
(6) 2-Amino-3-carboxymuconate semialdehyde <=> 2-Aminomuconate semialdehyde. 2-Amino-3-carboxymuconate semialdehyde <=> 2-Aminomuconate semialdehyde + CO2 (R04323, EC 4.1.1.45). Catalysed by aminocarboxymuconate-semialdehyde decarboxylase: PanNE5_07990, PanNE5_28100.
(7) 2-Aminomuconate semialdehyde <=> 2-Aminomuconate. 2-Aminomuconate semialdehyde + NAD+ + H2O <=> 2-Aminomuconate + H+ + NADH (R03889, EC 1.2.1.32). Catalysed by aminomuconate-semialdehyde/2-hydroxymuconate-6-semialdehyde dehydrogenase: PanNE5_28130.

Reaction sequence 75 (genes listed for only part of it):
(1) Sulfur-carrier protein <=> Adenylyl-[sulfur-carrier protein]. Reaction R07459. No gene is listed for this step.
(2) Adenylyl-[sulfur-carrier protein] <=> Thiocarboxy-[sulfur-carrier protein]. Reaction R07461. No gene is listed for this step.
(3) New starting compound: Glycine <=> Iminoglycine. Glycine + Oxygen <=> Iminoglycine + Hydrogen peroxide (R07463, EC 1.4.3.19). Catalysed by glycine oxidase: PanNE5_18080.
(4) 1-Deoxy-D-xylulose 5-phosphate + Iminoglycine + Thiocarboxy-[sulfur-carrier protein] <=> 2-[(2R,5Z)-2-Carboxy-4-methylthiazol-5(2H)-ylidene]ethyl phosphate. 1-Deoxy-D-xylulose 5-phosphate + Iminoglycine + Thiocarboxy-[sulfur-carrier protein] <=> 2-[(2R,5Z)-2-Carboxy-4-methylthiazol-5(2H)-ylidene]ethyl phosphate + Sulfur-carrier protein + 2 H2O (R10247, EC 2.8.1.10). Catalysed by thiazole synthase: thiG (PanNE5_18100).
(5) 2-[(2R,5Z)-2-Carboxy-4-methylthiazol-5(2H)-ylidene]ethyl phosphate <=> 2-(2-Carboxy-4-methylthiazol-5-yl)ethyl phosphate. Reaction R09977. No gene is listed for this step.
(6) New starting compound: Aminoimidazole ribotide <=> 4-Amino-2-methyl-5-(phosphooxymethyl)pyrimidine. Aminoimidazole ribotide + S-Adenosyl-L-methionine <=> 4-Amino-2-methyl-5-(phosphooxymethyl)pyrimidine + 5'-Deoxyadenosine + L-Methionine + Formate + CO (R03472, EC 4.1.99.17). Catalysed by phosphomethylpyrimidine synthase: thiC (PanNE5_24800).
(7) 4-Amino-2-methyl-5-(phosphooxymethyl)pyrimidine <=> 4-Amino-5-hydroxymethyl-2-methylpyrimidine diphosphate. ATP + 4-Amino-2-methyl-5-(phosphooxymethyl)pyrimidine <=> ADP + 4-Amino-5-hydroxymethyl-2-methylpyrimidine diphosphate (R04509, EC 2.7.4.7). Catalysed by hydroxymethylpyrimidine/phosphomethylpyrimidine kinase: PanNE5_21220, thiD (PanNE5_39330).
(8) 4-Amino-5-hydroxymethyl-2-methylpyrimidine diphosphate + 2-(2-Carboxy-4-methylthiazol-5-yl)ethyl phosphate <=> Thiamin monophosphate. 4-Amino-5-hydroxymethyl-2-methylpyrimidine diphosphate + 2-(2-Carboxy-4-methylthiazol-5-yl)ethyl phosphate <=> Thiamin monophosphate + Diphosphate + CO2 (R10712, EC 2.5.1.3). Catalysed by thiamine-phosphate pyrophosphorylase: thiE (PanNE5_18110).
(9) Thiamin monophosphate <=> Thiamin diphosphate. ATP + Thiamin monophosphate <=> ADP + Thiamin diphosphate (R00617, EC 2.7.4.16). Catalysed by thiamine-monophosphate kinase: thiL (PanNE5_20350).

Reaction sequence 76 (genes listed for only part of it):
(1) D-Erythrose 4-phosphate <=> 4-Phospho-D-erythronate. Reaction R01825. No gene is listed for this step.
(2) 4-Phospho-D-erythronate <=> 2-Oxo-3-hydroxy-4-phosphobutanoate. Reaction R04210. No gene is listed for this step.
(3) 2-Oxo-3-hydroxy-4-phosphobutanoate <=> O-Phospho-4-hydroxy-L-threonine. O-Phospho-4-hydroxy-L-threonine + 2-Oxoglutarate <=> 2-Oxo-3-hydroxy-4-phosphobutanoate + L-Glutamate (R05085, EC 2.6.1.52). Catalysed by phosphoserine aminotransferase: serC-1.

This pathway is Metabolic pathways - Pandoraea sp. NE5.
KEGG pathway pann01100
